lane122s000606_bin.3.o (franciscozorrilla/soil_auxo): Lipids
Organism: an organism or community that the file does not name
12 reactions and 8 genes.
The model file names no subsystems; reactions are grouped by the subsystem or pathway that their identifiers have in BiGG, VMH, KEGG or MetaCyc, so a group may be only a fragment of its pathway.

1. Acetyl CoA C acyltransferase  decanoyl CoA (ACACT5r_1), EC 2.3.1.16
   Acetyl-CoA + Decanoyl CoA <-> 3-Oxododecanoyl-CoA + CoA  (cytosol)
   Genes: k141_115078_flag_1_multi_3_0000_len_4130_2

2. Acetyl CoA C acyltransferase  dodecanoyl CoA (ACACT6r_1)
   Acetyl-CoA + Dodecanoyl CoA n C120CoA <-> 3-Oxotetradecanoyl-CoA + CoA  (cytosol)
   Genes: k141_115078_flag_1_multi_3_0000_len_4130_2

3. Acyl CoA dehydrogenase  2 methylbutnoyl CoA (ACOAD20), EC 1.3.99.2
   2 2-Methylbutanoyl-CoA + O2 -> 2 Trans-2-Methylbut-2-enoyl-CoA + 2 H2O  (cytosol)
   Genes: k141_226129_flag_1_multi_5_0000_len_20037_14 or k141_546932_flag_1_multi_3_0000_len_5575_1

4. Acyl CoA dehydrogenase  decanoyl CoA (ACOAD4_1), EC 1.3.99.3
   Decanoyl CoA + NAD+ <-> Trans-Dec-2-enoyl-CoA + H+ + NADH  (cytosol)
   Genes: k141_546932_flag_1_multi_3_0000_len_5575_1

5. Acyl CoA dehydrogenase  dodecanoyl CoA (ACOAD5_1)
   Dodecanoyl CoA n C120CoA + NAD+ <-> H+ + NADH + Trans Dodec 2 enoyl CoA  (cytosol)
   Genes: k141_546932_flag_1_multi_3_0000_len_5575_1

6. 3 hydroxyacyl CoA dehydratase  3 hydroxydodecanoyl CoA (ECOAH5_1), EC 4.2.1.17, 4.2.1.74
   (S)-3-Hydroxydodecanoyl-CoA <-> H2O + Trans Dodec 2 enoyl CoA  (cytosol)
   Genes: k141_226129_flag_1_multi_5_0000_len_20037_17 or k141_64504_flag_1_multi_3_0000_len_5856_5

7. Acyl-CoA dehydrogenase (hexadecanoyl-CoA) (ACOAD7)
   NAD+ + Palmitoyl-CoA (n-C16:0CoA) <-> H+ + Trans-Hexadec-2-enoyl-CoA + NADH  (cytosol)
   Genes: k141_546932_flag_1_multi_3_0000_len_5575_1

8. Enoyl CoA hydratase  bacterial (ECOAH2c), EC 4.2.1.17
   2-Methylprop-2-enoyl-CoA + H2O + H+ <-> S 3 Hydroxyisobutyryl CoA C25H38N7O18P3S  (cytosol)
   Genes: k141_226129_flag_1_multi_5_0000_len_20037_17 or k141_64504_flag_1_multi_3_0000_len_5856_5

9. 3 hydroxyacyl CoA dehydrogenase  acetoacetyl CoA (HACD1_1), EC 1.1.1.35
   Acetoacetyl-CoA + H+ + NADH <-> S 3 Hydroxybutyryl CoA + NAD+  (cytosol)
   Genes: k141_115078_flag_1_multi_3_0000_len_4130_1

10. 3 hydroxyacyl CoA dehydratase  3 hydroxybutanoyl CoA (ECOAH1_1), EC 4.2.1.150, 4.2.1.17, 4.2.1.55
   S 3 Hydroxybutyryl CoA <-> Crotonoyl-CoA + H2O  (cytosol)
   Genes: k141_226129_flag_1_multi_5_0000_len_20037_17 or k141_64504_flag_1_multi_3_0000_len_5856_5

11. 3 hydroxyacyl CoA dehydrogenase (HACOADr)
   3-Hydroxy-2-methylpropanoate + NAD+ -> H+ + S Methylmalonate semialdehyde + NADH  (cytosol)

12. B-ketoacyl synthetase (n-C14:0) (KAS2), EC 2.3.1.41
   Acetyl-CoA + 17 H+ + 6 Malonyl CoA + 12 NADPH -> 6 CO2 + 7 CoA + 5 H2O + 12 NADP+ + Tetradecanoate (n-C14:0)  (cytosol)
   Genes: k141_234111_flag_1_multi_4_0000_len_13865_8 or (k141_234111_flag_1_multi_4_0000_len_13865_8 and k141_270680_flag_1_multi_3_0000_len_9249_4)

Genes: k141_115078_flag_1_multi_3_0000_len_4130_2, k141_226129_flag_1_multi_5_0000_len_20037_14, k141_546932_flag_1_multi_3_0000_len_5575_1, k141_226129_flag_1_multi_5_0000_len_20037_17, k141_64504_flag_1_multi_3_0000_len_5856_5, k141_115078_flag_1_multi_3_0000_len_4130_1, k141_234111_flag_1_multi_4_0000_len_13865_8, k141_270680_flag_1_multi_3_0000_len_9249_4